One subsystem of iLB1027_lipid (pwendering/respiration_modelling), a genome-scale metabolic model of an organism or community that the file does not name: 298 reactions and 17 genes (part 4 of 5).

- 1,2-Diacyl-3-O-galactosyl-sn-glycerol(16:1(9Z)/16:0) + 1,2-Diacyl-3-O-galactosyl-sn-glycerol(18:1(9Z)/16:2(9Z,12Z)) → Digalactosyl-diacylglycerol(16:1(9Z)/16:0) + 1,2-Diacyl-sn-glycerol(18:1(9Z)/16:2(9Z,12Z)) in the chloroplast. Galactolipid galactosyltransferase(16:1(9Z)/16:0) (EC 2.4.1.184), encoded by 312047. Based on homology. Restricted to values observed in literature (doi: 10.1111/pre.12015), (Journal of General Microbiology (1993), 139, 465-472), (DOI: 10.1016/S0031-9422(00)83880-7), (DOI: 10.1016/S0031-9422(97)01080-7) and http://dx.doi.org/10.1104/pp.114. 312047 assessed to be periplastic targeted (between ER and Plastid).
- 1,2-Diacyl-3-O-galactosyl-sn-glycerol(16:1(9Z)/16:1(9Z)) + 1,2-Diacyl-3-O-galactosyl-sn-glycerol(18:1(9Z)/16:2(9Z,12Z)) → Digalactosyl-diacylglycerol(16:1(9Z)/16:1(9Z)) + 1,2-Diacyl-sn-glycerol(18:1(9Z)/16:2(9Z,12Z)) in the chloroplast. Galactolipid galactosyltransferase(16:1(9Z)/16:1(9Z)) (EC 2.4.1.184), encoded by 312047. Based on homology. Restricted to values observed in literature (doi: 10.1111/pre.12015), (Journal of General Microbiology (1993), 139, 465-472), (DOI: 10.1016/S0031-9422(00)83880-7), (DOI: 10.1016/S0031-9422(97)01080-7) and http://dx.doi.org/10.1104/pp.114. 312047 assessed to be periplastic targeted (between ER and Plastid).
- 1,2-Diacyl-3-O-galactosyl-sn-glycerol(18:1(9Z)/16:1(9Z)) + 1,2-Diacyl-3-O-galactosyl-sn-glycerol(18:1(9Z)/16:2(9Z,12Z)) → Digalactosyl-diacylglycerol(18:1(9Z)/16:1(9Z)) + 1,2-Diacyl-sn-glycerol(18:1(9Z)/16:2(9Z,12Z)) in the chloroplast. Galactolipid galactosyltransferase(18:1(9Z)/16:1(9Z)) (EC 2.4.1.184), encoded by 312047. Based on homology. Restricted to values observed in literature (doi: 10.1111/pre.12015), (Journal of General Microbiology (1993), 139, 465-472), (DOI: 10.1016/S0031-9422(00)83880-7), (DOI: 10.1016/S0031-9422(97)01080-7) and http://dx.doi.org/10.1104/pp.114. 312047 assessed to be periplastic targeted (between ER and Plastid).
- 1,2-Diacyl-3-O-galactosyl-sn-glycerol(20:5(5Z,8Z,11Z,14Z,17Z)/16:0) + 1,2-Diacyl-3-O-galactosyl-sn-glycerol(18:1(9Z)/16:2(9Z,12Z)) → Digalactosyl-diacylglycerol(20:5(5Z,8Z,11Z,14Z,17Z)/16:0) + 1,2-Diacyl-sn-glycerol(18:1(9Z)/16:2(9Z,12Z)) in the chloroplast. Galactolipid galactosyltransferase(20:5(5Z,8Z,11Z,14Z,17Z)/16:0) (EC 2.4.1.184), encoded by 312047. Based on homology. Restricted to values observed in literature (doi: 10.1111/pre.12015), (Journal of General Microbiology (1993), 139, 465-472), (DOI: 10.1016/S0031-9422(00)83880-7), (DOI: 10.1016/S0031-9422(97)01080-7) and http://dx.doi.org/10.1104/pp.114. 312047 assessed to be periplastic targeted (between ER and Plastid).
- 1,2-Diacyl-3-O-galactosyl-sn-glycerol(20:5(5Z,8Z,11Z,14Z,17Z)/16:1(9Z)) + 1,2-Diacyl-3-O-galactosyl-sn-glycerol(18:1(9Z)/16:2(9Z,12Z)) → Digalactosyl-diacylglycerol(20:5(5Z,8Z,11Z,14Z,17Z)/16:1(9Z)) + 1,2-Diacyl-sn-glycerol(18:1(9Z)/16:2(9Z,12Z)) in the chloroplast. Galactolipid galactosyltransferase(20:5(5Z,8Z,11Z,14Z,17Z)/16:1(9Z)) (EC 2.4.1.184), encoded by 312047. Based on homology. Restricted to values observed in literature (doi: 10.1111/pre.12015), (Journal of General Microbiology (1993), 139, 465-472), (DOI: 10.1016/S0031-9422(00)83880-7), (DOI: 10.1016/S0031-9422(97)01080-7) and http://dx.doi.org/10.1104/pp.114. 312047 assessed to be periplastic targeted (between ER and Plastid).
- 1,2-Diacyl-3-O-galactosyl-sn-glycerol(16:1(9Z)/16:0) + 1,2-Diacyl-3-O-galactosyl-sn-glycerol(18:1(9Z)/16:2(9Z,12Z)) → 1,2-Diacyl-sn-glycerol(16:1(9Z)/16:0) + Digalactosyl-diacylglycerol(18:1(9Z)/16:2(9Z,12Z)) in the chloroplast. Galactolipid galactosyltransferase(18:1(9Z)/16:2(9Z,12Z)) (EC 2.4.1.184), encoded by 312047. Based on homology. Restricted to values observed in literature (doi: 10.1111/pre.12015), (Journal of General Microbiology (1993), 139, 465-472), (DOI: 10.1016/S0031-9422(00)83880-7), (DOI: 10.1016/S0031-9422(97)01080-7) and http://dx.doi.org/10.1104/pp.114. 312047 assessed to be periplastic targeted (between ER and Plastid).
- 1,2-Diacyl-3-O-galactosyl-sn-glycerol(16:1(9Z)/16:1(9Z)) + 1,2-Diacyl-3-O-galactosyl-sn-glycerol(18:1(9Z)/16:2(9Z,12Z)) → 1,2-Diacyl-sn-glycerol(16:1(9Z)/16:1(9Z)) + Digalactosyl-diacylglycerol(18:1(9Z)/16:2(9Z,12Z)) in the chloroplast. Galactolipid galactosyltransferase(18:1(9Z)/16:2(9Z,12Z)) (EC 2.4.1.184), encoded by 312047. Based on homology. Restricted to values observed in literature (doi: 10.1111/pre.12015), (Journal of General Microbiology (1993), 139, 465-472), (DOI: 10.1016/S0031-9422(00)83880-7), (DOI: 10.1016/S0031-9422(97)01080-7) and http://dx.doi.org/10.1104/pp.114. 312047 assessed to be periplastic targeted (between ER and Plastid).
- 1,2-Diacyl-3-O-galactosyl-sn-glycerol(18:1(9Z)/16:1(9Z)) + 1,2-Diacyl-3-O-galactosyl-sn-glycerol(18:1(9Z)/16:2(9Z,12Z)) → 1,2-Diacyl-sn-glycerol(18:1(9Z)/16:1(9Z)) + Digalactosyl-diacylglycerol(18:1(9Z)/16:2(9Z,12Z)) in the chloroplast. Galactolipid galactosyltransferase(18:1(9Z)/16:2(9Z,12Z)) (EC 2.4.1.184), encoded by 312047. Based on homology. Restricted to values observed in literature (doi: 10.1111/pre.12015), (Journal of General Microbiology (1993), 139, 465-472), (DOI: 10.1016/S0031-9422(00)83880-7), (DOI: 10.1016/S0031-9422(97)01080-7) and http://dx.doi.org/10.1104/pp.114. 312047 assessed to be periplastic targeted (between ER and Plastid).
- 1,2-Diacyl-3-O-galactosyl-sn-glycerol(20:5(5Z,8Z,11Z,14Z,17Z)/16:0) + 1,2-Diacyl-3-O-galactosyl-sn-glycerol(18:1(9Z)/16:2(9Z,12Z)) → 1,2-Diacyl-sn-glycerol(20:5(5Z,8Z,11Z,14Z,17Z)/16:0) + Digalactosyl-diacylglycerol(18:1(9Z)/16:2(9Z,12Z)) in the chloroplast. Galactolipid galactosyltransferase(18:1(9Z)/16:2(9Z,12Z)) (EC 2.4.1.184), encoded by 312047. Based on homology. Restricted to values observed in literature (doi: 10.1111/pre.12015), (Journal of General Microbiology (1993), 139, 465-472), (DOI: 10.1016/S0031-9422(00)83880-7), (DOI: 10.1016/S0031-9422(97)01080-7) and http://dx.doi.org/10.1104/pp.114. 312047 assessed to be periplastic targeted (between ER and Plastid).
- 1,2-Diacyl-3-O-galactosyl-sn-glycerol(20:5(5Z,8Z,11Z,14Z,17Z)/16:1(9Z)) + 1,2-Diacyl-3-O-galactosyl-sn-glycerol(18:1(9Z)/16:2(9Z,12Z)) → 1,2-Diacyl-sn-glycerol(20:5(5Z,8Z,11Z,14Z,17Z)/16:1(9Z)) + Digalactosyl-diacylglycerol(18:1(9Z)/16:2(9Z,12Z)) in the chloroplast. Galactolipid galactosyltransferase(18:1(9Z)/16:2(9Z,12Z)) (EC 2.4.1.184), encoded by 312047. Based on homology. Restricted to values observed in literature (doi: 10.1111/pre.12015), (Journal of General Microbiology (1993), 139, 465-472), (DOI: 10.1016/S0031-9422(00)83880-7), (DOI: 10.1016/S0031-9422(97)01080-7) and http://dx.doi.org/10.1104/pp.114. 312047 assessed to be periplastic targeted (between ER and Plastid).
- 2 1,2-Diacyl-3-O-galactosyl-sn-glycerol(18:1(9Z)/16:2(9Z,12Z)) → Digalactosyl-diacylglycerol(18:1(9Z)/16:2(9Z,12Z)) + 1,2-Diacyl-sn-glycerol(18:1(9Z)/16:2(9Z,12Z)) in the chloroplast. Galactolipid galactosyltransferase(18:1(9Z)/16:2(9Z,12Z)) (EC 2.4.1.184), encoded by 312047. Based on homology. Restricted to values observed in literature (doi: 10.1111/pre.12015), (Journal of General Microbiology (1993), 139, 465-472), (DOI: 10.1016/S0031-9422(00)83880-7), (DOI: 10.1016/S0031-9422(97)01080-7) and http://dx.doi.org/10.1104/pp.114. 312047 assessed to be periplastic targeted (between ER and Plastid).
- 1,2-Diacyl-3-O-galactosyl-sn-glycerol(18:1(9Z)/16:2(9Z,12Z)) + 1,2-Diacyl-3-O-galactosyl-sn-glycerol(20:5(5Z,8Z,11Z,14Z,17Z)/16:2(9Z,12Z)) → Digalactosyl-diacylglycerol(18:1(9Z)/16:2(9Z,12Z)) + 1,2-Diacyl-sn-glycerol(20:5(5Z,8Z,11Z,14Z,17Z)/16:2(9Z,12Z)) in the chloroplast. Galactolipid galactosyltransferase(18:1(9Z)/16:2(9Z,12Z)) (EC 2.4.1.184), encoded by 312047. Based on homology. Restricted to values observed in literature (doi: 10.1111/pre.12015), (Journal of General Microbiology (1993), 139, 465-472), (DOI: 10.1016/S0031-9422(00)83880-7), (DOI: 10.1016/S0031-9422(97)01080-7) and http://dx.doi.org/10.1104/pp.114. 312047 assessed to be periplastic targeted (between ER and Plastid).
- UDP-alpha-D-galactose + 1,2-Diacyl-sn-glycerol(20:5(5Z,8Z,11Z,14Z,17Z)/16:2(9Z,12Z)) → H+ + UDP + 1,2-Diacyl-3-O-galactosyl-sn-glycerol(20:5(5Z,8Z,11Z,14Z,17Z)/16:2(9Z,12Z)) in the chloroplast. Monogalactosyldiacylglycerol synthase(20:5(5Z,8Z,11Z,14Z,17Z)/16:2(9Z,12Z)) (EC 2.4.1.46), encoded by (304454) or (301435) or (309038). Based on homology. 309038 localization is not definitive.
- UDP-alpha-D-galactose + 1,2-Diacyl-3-O-galactosyl-sn-glycerol(20:5(5Z,8Z,11Z,14Z,17Z)/16:2(9Z,12Z)) → H+ + UDP + Digalactosyl-diacylglycerol(20:5(5Z,8Z,11Z,14Z,17Z)/16:2(9Z,12Z)) in the chloroplast. UDP-galactose-dependent DGDG synthase(20:5(5Z,8Z,11Z,14Z,17Z)/16:2(9Z,12Z)) (EC 2.4.1.241), encoded by 303718. Based on homology. Restricted to values observed in literature (doi: 10.1111/pre.12015), (Journal of General Microbiology (1993), 139, 465-472), (DOI: 10.1016/S0031-9422(00)83880-7), (DOI: 10.1016/S0031-9422(97)01080-7) and http://dx.doi.org/10.1104/pp.114. 303718 may be periplastic targeted (between ER and Plastid).
- 1,2-Diacyl-3-O-galactosyl-sn-glycerol(16:1(9Z)/16:0) + 1,2-Diacyl-3-O-galactosyl-sn-glycerol(20:5(5Z,8Z,11Z,14Z,17Z)/16:2(9Z,12Z)) → Digalactosyl-diacylglycerol(16:1(9Z)/16:0) + 1,2-Diacyl-sn-glycerol(20:5(5Z,8Z,11Z,14Z,17Z)/16:2(9Z,12Z)) in the chloroplast. Galactolipid galactosyltransferase(16:1(9Z)/16:0) (EC 2.4.1.184), encoded by 312047. Based on homology. Restricted to values observed in literature (doi: 10.1111/pre.12015), (Journal of General Microbiology (1993), 139, 465-472), (DOI: 10.1016/S0031-9422(00)83880-7), (DOI: 10.1016/S0031-9422(97)01080-7) and http://dx.doi.org/10.1104/pp.114. 312047 assessed to be periplastic targeted (between ER and Plastid).
- 1,2-Diacyl-3-O-galactosyl-sn-glycerol(16:1(9Z)/16:1(9Z)) + 1,2-Diacyl-3-O-galactosyl-sn-glycerol(20:5(5Z,8Z,11Z,14Z,17Z)/16:2(9Z,12Z)) → Digalactosyl-diacylglycerol(16:1(9Z)/16:1(9Z)) + 1,2-Diacyl-sn-glycerol(20:5(5Z,8Z,11Z,14Z,17Z)/16:2(9Z,12Z)) in the chloroplast. Galactolipid galactosyltransferase(16:1(9Z)/16:1(9Z)) (EC 2.4.1.184), encoded by 312047. Based on homology. Restricted to values observed in literature (doi: 10.1111/pre.12015), (Journal of General Microbiology (1993), 139, 465-472), (DOI: 10.1016/S0031-9422(00)83880-7), (DOI: 10.1016/S0031-9422(97)01080-7) and http://dx.doi.org/10.1104/pp.114. 312047 assessed to be periplastic targeted (between ER and Plastid).
- 1,2-Diacyl-3-O-galactosyl-sn-glycerol(18:1(9Z)/16:1(9Z)) + 1,2-Diacyl-3-O-galactosyl-sn-glycerol(20:5(5Z,8Z,11Z,14Z,17Z)/16:2(9Z,12Z)) → Digalactosyl-diacylglycerol(18:1(9Z)/16:1(9Z)) + 1,2-Diacyl-sn-glycerol(20:5(5Z,8Z,11Z,14Z,17Z)/16:2(9Z,12Z)) in the chloroplast. Galactolipid galactosyltransferase(18:1(9Z)/16:1(9Z)) (EC 2.4.1.184), encoded by 312047. Based on homology. Restricted to values observed in literature (doi: 10.1111/pre.12015), (Journal of General Microbiology (1993), 139, 465-472), (DOI: 10.1016/S0031-9422(00)83880-7), (DOI: 10.1016/S0031-9422(97)01080-7) and http://dx.doi.org/10.1104/pp.114. 312047 assessed to be periplastic targeted (between ER and Plastid).
- 1,2-Diacyl-3-O-galactosyl-sn-glycerol(20:5(5Z,8Z,11Z,14Z,17Z)/16:0) + 1,2-Diacyl-3-O-galactosyl-sn-glycerol(20:5(5Z,8Z,11Z,14Z,17Z)/16:2(9Z,12Z)) → Digalactosyl-diacylglycerol(20:5(5Z,8Z,11Z,14Z,17Z)/16:0) + 1,2-Diacyl-sn-glycerol(20:5(5Z,8Z,11Z,14Z,17Z)/16:2(9Z,12Z)) in the chloroplast. Galactolipid galactosyltransferase(20:5(5Z,8Z,11Z,14Z,17Z)/16:0) (EC 2.4.1.184), encoded by 312047. Based on homology. Restricted to values observed in literature (doi: 10.1111/pre.12015), (Journal of General Microbiology (1993), 139, 465-472), (DOI: 10.1016/S0031-9422(00)83880-7), (DOI: 10.1016/S0031-9422(97)01080-7) and http://dx.doi.org/10.1104/pp.114. 312047 assessed to be periplastic targeted (between ER and Plastid).
- 1,2-Diacyl-3-O-galactosyl-sn-glycerol(20:5(5Z,8Z,11Z,14Z,17Z)/16:1(9Z)) + 1,2-Diacyl-3-O-galactosyl-sn-glycerol(20:5(5Z,8Z,11Z,14Z,17Z)/16:2(9Z,12Z)) → Digalactosyl-diacylglycerol(20:5(5Z,8Z,11Z,14Z,17Z)/16:1(9Z)) + 1,2-Diacyl-sn-glycerol(20:5(5Z,8Z,11Z,14Z,17Z)/16:2(9Z,12Z)) in the chloroplast. Galactolipid galactosyltransferase(20:5(5Z,8Z,11Z,14Z,17Z)/16:1(9Z)) (EC 2.4.1.184), encoded by 312047. Based on homology. Restricted to values observed in literature (doi: 10.1111/pre.12015), (Journal of General Microbiology (1993), 139, 465-472), (DOI: 10.1016/S0031-9422(00)83880-7), (DOI: 10.1016/S0031-9422(97)01080-7) and http://dx.doi.org/10.1104/pp.114. 312047 assessed to be periplastic targeted (between ER and Plastid).
- 1,2-Diacyl-3-O-galactosyl-sn-glycerol(16:1(9Z)/16:0) + 1,2-Diacyl-3-O-galactosyl-sn-glycerol(20:5(5Z,8Z,11Z,14Z,17Z)/16:2(9Z,12Z)) → 1,2-Diacyl-sn-glycerol(16:1(9Z)/16:0) + Digalactosyl-diacylglycerol(20:5(5Z,8Z,11Z,14Z,17Z)/16:2(9Z,12Z)) in the chloroplast. Galactolipid galactosyltransferase(20:5(5Z,8Z,11Z,14Z,17Z)/16:2(9Z,12Z)) (EC 2.4.1.184), encoded by 312047. Based on homology. Restricted to values observed in literature (doi: 10.1111/pre.12015), (Journal of General Microbiology (1993), 139, 465-472), (DOI: 10.1016/S0031-9422(00)83880-7), (DOI: 10.1016/S0031-9422(97)01080-7) and http://dx.doi.org/10.1104/pp.114. 312047 assessed to be periplastic targeted (between ER and Plastid).
- 1,2-Diacyl-3-O-galactosyl-sn-glycerol(16:1(9Z)/16:1(9Z)) + 1,2-Diacyl-3-O-galactosyl-sn-glycerol(20:5(5Z,8Z,11Z,14Z,17Z)/16:2(9Z,12Z)) → 1,2-Diacyl-sn-glycerol(16:1(9Z)/16:1(9Z)) + Digalactosyl-diacylglycerol(20:5(5Z,8Z,11Z,14Z,17Z)/16:2(9Z,12Z)) in the chloroplast. Galactolipid galactosyltransferase(20:5(5Z,8Z,11Z,14Z,17Z)/16:2(9Z,12Z)) (EC 2.4.1.184), encoded by 312047. Based on homology. Restricted to values observed in literature (doi: 10.1111/pre.12015), (Journal of General Microbiology (1993), 139, 465-472), (DOI: 10.1016/S0031-9422(00)83880-7), (DOI: 10.1016/S0031-9422(97)01080-7) and http://dx.doi.org/10.1104/pp.114. 312047 assessed to be periplastic targeted (between ER and Plastid).
- 1,2-Diacyl-3-O-galactosyl-sn-glycerol(18:1(9Z)/16:1(9Z)) + 1,2-Diacyl-3-O-galactosyl-sn-glycerol(20:5(5Z,8Z,11Z,14Z,17Z)/16:2(9Z,12Z)) → 1,2-Diacyl-sn-glycerol(18:1(9Z)/16:1(9Z)) + Digalactosyl-diacylglycerol(20:5(5Z,8Z,11Z,14Z,17Z)/16:2(9Z,12Z)) in the chloroplast. Galactolipid galactosyltransferase(20:5(5Z,8Z,11Z,14Z,17Z)/16:2(9Z,12Z)) (EC 2.4.1.184), encoded by 312047. Based on homology. Restricted to values observed in literature (doi: 10.1111/pre.12015), (Journal of General Microbiology (1993), 139, 465-472), (DOI: 10.1016/S0031-9422(00)83880-7), (DOI: 10.1016/S0031-9422(97)01080-7) and http://dx.doi.org/10.1104/pp.114. 312047 assessed to be periplastic targeted (between ER and Plastid).
- 1,2-Diacyl-3-O-galactosyl-sn-glycerol(20:5(5Z,8Z,11Z,14Z,17Z)/16:0) + 1,2-Diacyl-3-O-galactosyl-sn-glycerol(20:5(5Z,8Z,11Z,14Z,17Z)/16:2(9Z,12Z)) → 1,2-Diacyl-sn-glycerol(20:5(5Z,8Z,11Z,14Z,17Z)/16:0) + Digalactosyl-diacylglycerol(20:5(5Z,8Z,11Z,14Z,17Z)/16:2(9Z,12Z)) in the chloroplast. Galactolipid galactosyltransferase(20:5(5Z,8Z,11Z,14Z,17Z)/16:2(9Z,12Z)) (EC 2.4.1.184), encoded by 312047. Based on homology. Restricted to values observed in literature (doi: 10.1111/pre.12015), (Journal of General Microbiology (1993), 139, 465-472), (DOI: 10.1016/S0031-9422(00)83880-7), (DOI: 10.1016/S0031-9422(97)01080-7) and http://dx.doi.org/10.1104/pp.114. 312047 assessed to be periplastic targeted (between ER and Plastid).
- 1,2-Diacyl-3-O-galactosyl-sn-glycerol(20:5(5Z,8Z,11Z,14Z,17Z)/16:1(9Z)) + 1,2-Diacyl-3-O-galactosyl-sn-glycerol(20:5(5Z,8Z,11Z,14Z,17Z)/16:2(9Z,12Z)) → 1,2-Diacyl-sn-glycerol(20:5(5Z,8Z,11Z,14Z,17Z)/16:1(9Z)) + Digalactosyl-diacylglycerol(20:5(5Z,8Z,11Z,14Z,17Z)/16:2(9Z,12Z)) in the chloroplast. Galactolipid galactosyltransferase(20:5(5Z,8Z,11Z,14Z,17Z)/16:2(9Z,12Z)) (EC 2.4.1.184), encoded by 312047. Based on homology. Restricted to values observed in literature (doi: 10.1111/pre.12015), (Journal of General Microbiology (1993), 139, 465-472), (DOI: 10.1016/S0031-9422(00)83880-7), (DOI: 10.1016/S0031-9422(97)01080-7) and http://dx.doi.org/10.1104/pp.114. 312047 assessed to be periplastic targeted (between ER and Plastid).
- 1,2-Diacyl-3-O-galactosyl-sn-glycerol(18:1(9Z)/16:2(9Z,12Z)) + 1,2-Diacyl-3-O-galactosyl-sn-glycerol(20:5(5Z,8Z,11Z,14Z,17Z)/16:2(9Z,12Z)) → Digalactosyl-diacylglycerol(20:5(5Z,8Z,11Z,14Z,17Z)/16:2(9Z,12Z)) + 1,2-Diacyl-sn-glycerol(18:1(9Z)/16:2(9Z,12Z)) in the chloroplast. Galactolipid galactosyltransferase(20:5(5Z,8Z,11Z,14Z,17Z)/16:2(9Z,12Z)) (EC 2.4.1.184), encoded by 312047. Based on homology. Restricted to values observed in literature (doi: 10.1111/pre.12015), (Journal of General Microbiology (1993), 139, 465-472), (DOI: 10.1016/S0031-9422(00)83880-7), (DOI: 10.1016/S0031-9422(97)01080-7) and http://dx.doi.org/10.1104/pp.114. 312047 assessed to be periplastic targeted (between ER and Plastid).
- 2 1,2-Diacyl-3-O-galactosyl-sn-glycerol(20:5(5Z,8Z,11Z,14Z,17Z)/16:2(9Z,12Z)) → Digalactosyl-diacylglycerol(20:5(5Z,8Z,11Z,14Z,17Z)/16:2(9Z,12Z)) + 1,2-Diacyl-sn-glycerol(20:5(5Z,8Z,11Z,14Z,17Z)/16:2(9Z,12Z)) in the chloroplast. Galactolipid galactosyltransferase(20:5(5Z,8Z,11Z,14Z,17Z)/16:2(9Z,12Z)) (EC 2.4.1.184), encoded by 312047. Based on homology. Restricted to values observed in literature (doi: 10.1111/pre.12015), (Journal of General Microbiology (1993), 139, 465-472), (DOI: 10.1016/S0031-9422(00)83880-7), (DOI: 10.1016/S0031-9422(97)01080-7) and http://dx.doi.org/10.1104/pp.114. 312047 assessed to be periplastic targeted (between ER and Plastid).
- 1,2-Diacyl-3-O-galactosyl-sn-glycerol(20:5(5Z,8Z,11Z,14Z,17Z)/16:2(9Z,12Z)) + 1,2-Diacyl-3-O-galactosyl-sn-glycerol(18:1(9Z)/16:3(6Z,9Z,12Z)) → Digalactosyl-diacylglycerol(18:1(9Z)/16:3(6Z,9Z,12Z)) + 1,2-Diacyl-sn-glycerol(20:5(5Z,8Z,11Z,14Z,17Z)/16:2(9Z,12Z)) in the chloroplast. Galactolipid galactosyltransferase(18:1(9Z)/16:3(6Z,9Z,12Z)) (EC 2.4.1.184), encoded by 312047. Based on homology. Restricted to values observed in literature (doi: 10.1111/pre.12015), (Journal of General Microbiology (1993), 139, 465-472), (DOI: 10.1016/S0031-9422(00)83880-7), (DOI: 10.1016/S0031-9422(97)01080-7) and http://dx.doi.org/10.1104/pp.114. 312047 assessed to be periplastic targeted (between ER and Plastid).
- 1,2-Diacyl-3-O-galactosyl-sn-glycerol(20:5(5Z,8Z,11Z,14Z,17Z)/16:2(9Z,12Z)) + 1,2-Diacyl-3-O-galactosyl-sn-glycerol(20:5(5Z,8Z,11Z,14Z,17Z)/16:3(6Z,9Z,12Z)) → Digalactosyl-diacylglycerol(20:5(5Z,8Z,11Z,14Z,17Z)/16:3(6Z,9Z,12Z)) + 1,2-Diacyl-sn-glycerol(20:5(5Z,8Z,11Z,14Z,17Z)/16:2(9Z,12Z)) in the chloroplast. Galactolipid galactosyltransferase(20:5(5Z,8Z,11Z,14Z,17Z)/16:3(6Z,9Z,12Z)) (EC 2.4.1.184), encoded by 312047. Based on homology. Restricted to values observed in literature (doi: 10.1111/pre.12015), (Journal of General Microbiology (1993), 139, 465-472), (DOI: 10.1016/S0031-9422(00)83880-7), (DOI: 10.1016/S0031-9422(97)01080-7) and http://dx.doi.org/10.1104/pp.114. 312047 assessed to be periplastic targeted (between ER and Plastid).
- 2 H2O + 1,2-Diacyl-3-O-galactosyl-sn-glycerol(20:5(5Z,8Z,11Z,14Z,17Z)/16:2(9Z,12Z)) → 2 H+ + (5Z,8Z,11Z,14Z,17Z)-eicosapentaenoic acid + 3-beta-D-Galactosyl-sn-glycerol + (9Z,12Z)-hexadecadienoate (C16:2) in the chloroplast. Galactolipid acylhydrolase (MGDG)(20:5(5Z,8Z,11Z,14Z,17Z)/16:2(9Z,12Z)) (EC 3.1.1.26), encoded by 312027. Based on homology. Calcium-independent phospholipase A2-gamma; homology to AT1G61850, glycolipids MGDG and DGDG are the best substrates and to a less extend PG. Among the phospholipids, PG is by far the best substrate, followed by PI, PC, and PE with a sn-1 hydrolysis preference. Also accepts PA but with a sn-2 hydrolysis preference. Gene predicted to be plastid periplasm targeted (between ER and Plastid).
- 1,2-Diacyl-3-O-galactosyl-sn-glycerol(18:1(9Z)/16:2(9Z,12Z)) + 1,2-Diacyl-3-O-galactosyl-sn-glycerol(18:1(9Z)/16:3(6Z,9Z,12Z)) → Digalactosyl-diacylglycerol(18:1(9Z)/16:3(6Z,9Z,12Z)) + 1,2-Diacyl-sn-glycerol(18:1(9Z)/16:2(9Z,12Z)) in the chloroplast. Galactolipid galactosyltransferase(18:1(9Z)/16:3(6Z,9Z,12Z)) (EC 2.4.1.184), encoded by 312047. Based on homology. Restricted to values observed in literature (doi: 10.1111/pre.12015), (Journal of General Microbiology (1993), 139, 465-472), (DOI: 10.1016/S0031-9422(00)83880-7), (DOI: 10.1016/S0031-9422(97)01080-7) and http://dx.doi.org/10.1104/pp.114. 312047 assessed to be periplastic targeted (between ER and Plastid).
- 2 H2O + 1,2-Diacyl-3-O-galactosyl-sn-glycerol(18:1(9Z)/16:2(9Z,12Z)) → 2 H+ + (9Z)-octadecenoic acid (C18:1) + 3-beta-D-Galactosyl-sn-glycerol + (9Z,12Z)-hexadecadienoate (C16:2) in the chloroplast. Galactolipid acylhydrolase (MGDG)(18:1(9Z)/16:2(9Z,12Z)) (EC 3.1.1.26), encoded by 312027. Based on homology. Calcium-independent phospholipase A2-gamma; homology to AT1G61850, glycolipids MGDG and DGDG are the best substrates and to a less extend PG. Among the phospholipids, PG is by far the best substrate, followed by PI, PC, and PE with a sn-1 hydrolysis preference. Also accepts PA but with a sn-2 hydrolysis preference. Gene predicted to be plastid periplasm targeted (between ER and Plastid).
- 1,2-Diacyl-3-O-galactosyl-sn-glycerol(18:1(9Z)/16:3(6Z,9Z,12Z)) + 1,2-Diacyl-3-O-galactosyl-sn-glycerol(20:5(5Z,8Z,11Z,14Z,17Z)/16:3(6Z,9Z,12Z)) → Digalactosyl-diacylglycerol(20:5(5Z,8Z,11Z,14Z,17Z)/16:3(6Z,9Z,12Z)) + 1,2-Diacyl-sn-glycerol(18:1(9Z)/16:3(6Z,9Z,12Z)) in the chloroplast. Galactolipid galactosyltransferase(20:5(5Z,8Z,11Z,14Z,17Z)/16:3(6Z,9Z,12Z)) (EC 2.4.1.184), encoded by 312047. Based on homology. Restricted to values observed in literature (doi: 10.1111/pre.12015), (Journal of General Microbiology (1993), 139, 465-472), (DOI: 10.1016/S0031-9422(00)83880-7), (DOI: 10.1016/S0031-9422(97)01080-7) and http://dx.doi.org/10.1104/pp.114. 312047 assessed to be periplastic targeted (between ER and Plastid).
- 2 1,2-Diacyl-3-O-galactosyl-sn-glycerol(20:5(5Z,8Z,11Z,14Z,17Z)/16:3(6Z,9Z,12Z)) → Digalactosyl-diacylglycerol(20:5(5Z,8Z,11Z,14Z,17Z)/16:3(6Z,9Z,12Z)) + 1,2-Diacyl-sn-glycerol(20:5(5Z,8Z,11Z,14Z,17Z)/16:3(6Z,9Z,12Z)) in the chloroplast. Galactolipid galactosyltransferase(20:5(5Z,8Z,11Z,14Z,17Z)/16:3(6Z,9Z,12Z)) (EC 2.4.1.184), encoded by 312047. Based on homology. Restricted to values observed in literature (doi: 10.1111/pre.12015), (Journal of General Microbiology (1993), 139, 465-472), (DOI: 10.1016/S0031-9422(00)83880-7), (DOI: 10.1016/S0031-9422(97)01080-7) and http://dx.doi.org/10.1104/pp.114. 312047 assessed to be periplastic targeted (between ER and Plastid).
- 2 H2O + 1,2-Diacyl-3-O-galactosyl-sn-glycerol(20:5(5Z,8Z,11Z,14Z,17Z)/16:3(6Z,9Z,12Z)) → 2 H+ + (5Z,8Z,11Z,14Z,17Z)-eicosapentaenoic acid + (6Z,9Z,12Z)-hexadecatrienoate (C16:3) + 3-beta-D-Galactosyl-sn-glycerol in the chloroplast. Galactolipid acylhydrolase (MGDG)(20:5(5Z,8Z,11Z,14Z,17Z)/16:3(6Z,9Z,12Z)) (EC 3.1.1.26), encoded by 312027. Based on homology. Calcium-independent phospholipase A2-gamma; homology to AT1G61850, glycolipids MGDG and DGDG are the best substrates and to a less extend PG. Among the phospholipids, PG is by far the best substrate, followed by PI, PC, and PE with a sn-1 hydrolysis preference. Also accepts PA but with a sn-2 hydrolysis preference. Gene predicted to be plastid periplasm targeted (between ER and Plastid).
- UDP-alpha-D-galactose + 1,2-Diacyl-3-O-galactosyl-sn-glycerol(20:5(5Z,8Z,11Z,14Z,17Z)/16:1(9Z)) → H+ + UDP + Digalactosyl-diacylglycerol(20:5(5Z,8Z,11Z,14Z,17Z)/16:1(9Z)) in the chloroplast. UDP-galactose-dependent DGDG synthase(20:5(5Z,8Z,11Z,14Z,17Z)/16:1(9Z)) (EC 2.4.1.241), encoded by 303718. Based on homology. Restricted to values observed in literature (doi: 10.1111/pre.12015), (Journal of General Microbiology (1993), 139, 465-472), (DOI: 10.1016/S0031-9422(00)83880-7), (DOI: 10.1016/S0031-9422(97)01080-7) and http://dx.doi.org/10.1104/pp.114. 303718 may be periplastic targeted (between ER and Plastid).
- 1,2-Diacyl-3-O-galactosyl-sn-glycerol(16:1(9Z)/16:0) + 1,2-Diacyl-3-O-galactosyl-sn-glycerol(20:5(5Z,8Z,11Z,14Z,17Z)/16:1(9Z)) → 1,2-Diacyl-sn-glycerol(20:5(5Z,8Z,11Z,14Z,17Z)/16:1(9Z)) + Digalactosyl-diacylglycerol(16:1(9Z)/16:0) in the chloroplast. Galactolipid galactosyltransferase(16:1(9Z)/16:0) (EC 2.4.1.184), encoded by 312047. Based on homology. Restricted to values observed in literature (doi: 10.1111/pre.12015), (Journal of General Microbiology (1993), 139, 465-472), (DOI: 10.1016/S0031-9422(00)83880-7), (DOI: 10.1016/S0031-9422(97)01080-7) and http://dx.doi.org/10.1104/pp.114. 312047 assessed to be periplastic targeted (between ER and Plastid).
- 1,2-Diacyl-3-O-galactosyl-sn-glycerol(16:1(9Z)/16:1(9Z)) + 1,2-Diacyl-3-O-galactosyl-sn-glycerol(20:5(5Z,8Z,11Z,14Z,17Z)/16:1(9Z)) → 1,2-Diacyl-sn-glycerol(20:5(5Z,8Z,11Z,14Z,17Z)/16:1(9Z)) + Digalactosyl-diacylglycerol(16:1(9Z)/16:1(9Z)) in the chloroplast. Galactolipid galactosyltransferase(16:1(9Z)/16:1(9Z)) (EC 2.4.1.184), encoded by 312047. Based on homology. Restricted to values observed in literature (doi: 10.1111/pre.12015), (Journal of General Microbiology (1993), 139, 465-472), (DOI: 10.1016/S0031-9422(00)83880-7), (DOI: 10.1016/S0031-9422(97)01080-7) and http://dx.doi.org/10.1104/pp.114. 312047 assessed to be periplastic targeted (between ER and Plastid).
- 1,2-Diacyl-3-O-galactosyl-sn-glycerol(18:1(9Z)/16:1(9Z)) + 1,2-Diacyl-3-O-galactosyl-sn-glycerol(20:5(5Z,8Z,11Z,14Z,17Z)/16:1(9Z)) → 1,2-Diacyl-sn-glycerol(20:5(5Z,8Z,11Z,14Z,17Z)/16:1(9Z)) + Digalactosyl-diacylglycerol(18:1(9Z)/16:1(9Z)) in the chloroplast. Galactolipid galactosyltransferase(18:1(9Z)/16:1(9Z)) (EC 2.4.1.184), encoded by 312047. Based on homology. Restricted to values observed in literature (doi: 10.1111/pre.12015), (Journal of General Microbiology (1993), 139, 465-472), (DOI: 10.1016/S0031-9422(00)83880-7), (DOI: 10.1016/S0031-9422(97)01080-7) and http://dx.doi.org/10.1104/pp.114. 312047 assessed to be periplastic targeted (between ER and Plastid).
- 1,2-Diacyl-3-O-galactosyl-sn-glycerol(16:1(9Z)/16:0) + 1,2-Diacyl-3-O-galactosyl-sn-glycerol(20:5(5Z,8Z,11Z,14Z,17Z)/16:1(9Z)) → 1,2-Diacyl-sn-glycerol(16:1(9Z)/16:0) + Digalactosyl-diacylglycerol(20:5(5Z,8Z,11Z,14Z,17Z)/16:1(9Z)) in the chloroplast. Galactolipid galactosyltransferase(20:5(5Z,8Z,11Z,14Z,17Z)/16:1(9Z)) (EC 2.4.1.184), encoded by 312047. Based on homology. Restricted to values observed in literature (doi: 10.1111/pre.12015), (Journal of General Microbiology (1993), 139, 465-472), (DOI: 10.1016/S0031-9422(00)83880-7), (DOI: 10.1016/S0031-9422(97)01080-7) and http://dx.doi.org/10.1104/pp.114. 312047 assessed to be periplastic targeted (between ER and Plastid).
- 1,2-Diacyl-3-O-galactosyl-sn-glycerol(16:1(9Z)/16:1(9Z)) + 1,2-Diacyl-3-O-galactosyl-sn-glycerol(20:5(5Z,8Z,11Z,14Z,17Z)/16:1(9Z)) → 1,2-Diacyl-sn-glycerol(16:1(9Z)/16:1(9Z)) + Digalactosyl-diacylglycerol(20:5(5Z,8Z,11Z,14Z,17Z)/16:1(9Z)) in the chloroplast. Galactolipid galactosyltransferase(20:5(5Z,8Z,11Z,14Z,17Z)/16:1(9Z)) (EC 2.4.1.184), encoded by 312047. Based on homology. Restricted to values observed in literature (doi: 10.1111/pre.12015), (Journal of General Microbiology (1993), 139, 465-472), (DOI: 10.1016/S0031-9422(00)83880-7), (DOI: 10.1016/S0031-9422(97)01080-7) and http://dx.doi.org/10.1104/pp.114. 312047 assessed to be periplastic targeted (between ER and Plastid).
- 1,2-Diacyl-3-O-galactosyl-sn-glycerol(18:1(9Z)/16:1(9Z)) + 1,2-Diacyl-3-O-galactosyl-sn-glycerol(20:5(5Z,8Z,11Z,14Z,17Z)/16:1(9Z)) → 1,2-Diacyl-sn-glycerol(18:1(9Z)/16:1(9Z)) + Digalactosyl-diacylglycerol(20:5(5Z,8Z,11Z,14Z,17Z)/16:1(9Z)) in the chloroplast. Galactolipid galactosyltransferase(20:5(5Z,8Z,11Z,14Z,17Z)/16:1(9Z)) (EC 2.4.1.184), encoded by 312047. Based on homology. Restricted to values observed in literature (doi: 10.1111/pre.12015), (Journal of General Microbiology (1993), 139, 465-472), (DOI: 10.1016/S0031-9422(00)83880-7), (DOI: 10.1016/S0031-9422(97)01080-7) and http://dx.doi.org/10.1104/pp.114. 312047 assessed to be periplastic targeted (between ER and Plastid).
- 1,2-Diacyl-3-O-galactosyl-sn-glycerol(20:5(5Z,8Z,11Z,14Z,17Z)/16:0) + 1,2-Diacyl-3-O-galactosyl-sn-glycerol(20:5(5Z,8Z,11Z,14Z,17Z)/16:1(9Z)) → 1,2-Diacyl-sn-glycerol(20:5(5Z,8Z,11Z,14Z,17Z)/16:0) + Digalactosyl-diacylglycerol(20:5(5Z,8Z,11Z,14Z,17Z)/16:1(9Z)) in the chloroplast. Galactolipid galactosyltransferase(20:5(5Z,8Z,11Z,14Z,17Z)/16:1(9Z)) (EC 2.4.1.184), encoded by 312047. Based on homology. Restricted to values observed in literature (doi: 10.1111/pre.12015), (Journal of General Microbiology (1993), 139, 465-472), (DOI: 10.1016/S0031-9422(00)83880-7), (DOI: 10.1016/S0031-9422(97)01080-7) and http://dx.doi.org/10.1104/pp.114. 312047 assessed to be periplastic targeted (between ER and Plastid).
- 2 1,2-Diacyl-3-O-galactosyl-sn-glycerol(20:5(5Z,8Z,11Z,14Z,17Z)/16:1(9Z)) → 1,2-Diacyl-sn-glycerol(20:5(5Z,8Z,11Z,14Z,17Z)/16:1(9Z)) + Digalactosyl-diacylglycerol(20:5(5Z,8Z,11Z,14Z,17Z)/16:1(9Z)) in the chloroplast. Galactolipid galactosyltransferase(20:5(5Z,8Z,11Z,14Z,17Z)/16:1(9Z)) (EC 2.4.1.184), encoded by 312047. Based on homology. Restricted to values observed in literature (doi: 10.1111/pre.12015), (Journal of General Microbiology (1993), 139, 465-472), (DOI: 10.1016/S0031-9422(00)83880-7), (DOI: 10.1016/S0031-9422(97)01080-7) and http://dx.doi.org/10.1104/pp.114. 312047 assessed to be periplastic targeted (between ER and Plastid).
- 1,2-Diacyl-3-O-galactosyl-sn-glycerol(20:5(5Z,8Z,11Z,14Z,17Z)/16:1(9Z)) + 1,2-Diacyl-3-O-galactosyl-sn-glycerol(18:1(9Z)/16:3(6Z,9Z,12Z)) → 1,2-Diacyl-sn-glycerol(20:5(5Z,8Z,11Z,14Z,17Z)/16:1(9Z)) + Digalactosyl-diacylglycerol(18:1(9Z)/16:3(6Z,9Z,12Z)) in the chloroplast. Galactolipid galactosyltransferase(18:1(9Z)/16:3(6Z,9Z,12Z)) (EC 2.4.1.184), encoded by 312047. Based on homology. Restricted to values observed in literature (doi: 10.1111/pre.12015), (Journal of General Microbiology (1993), 139, 465-472), (DOI: 10.1016/S0031-9422(00)83880-7), (DOI: 10.1016/S0031-9422(97)01080-7) and http://dx.doi.org/10.1104/pp.114. 312047 assessed to be periplastic targeted (between ER and Plastid).
- 2 H2O + 1,2-Diacyl-3-O-galactosyl-sn-glycerol(20:5(5Z,8Z,11Z,14Z,17Z)/16:1(9Z)) → 2 H+ + (9Z)-hexadecenoate + (5Z,8Z,11Z,14Z,17Z)-eicosapentaenoic acid + 3-beta-D-Galactosyl-sn-glycerol in the chloroplast. Galactolipid acylhydrolase (MGDG)(20:5(5Z,8Z,11Z,14Z,17Z)/16:1(9Z)) (EC 3.1.1.26), encoded by 312027. Based on homology. Calcium-independent phospholipase A2-gamma; homology to AT1G61850, glycolipids MGDG and DGDG are the best substrates and to a less extend PG. Among the phospholipids, PG is by far the best substrate, followed by PI, PC, and PE with a sn-1 hydrolysis preference. Also accepts PA but with a sn-2 hydrolysis preference. Gene predicted to be plastid periplasm targeted (between ER and Plastid).
- 2 H2O + 1,2-Diacyl-3-O-galactosyl-sn-glycerol(20:5(5Z,8Z,11Z,14Z,17Z)/16:0) → 2 H+ + Hexadecanoate (C16:0) + (5Z,8Z,11Z,14Z,17Z)-eicosapentaenoic acid + 3-beta-D-Galactosyl-sn-glycerol in the chloroplast. Galactolipid acylhydrolase (MGDG)(20:5(5Z,8Z,11Z,14Z,17Z)/16:0) (EC 3.1.1.26), encoded by 312027. Based on homology. Calcium-independent phospholipase A2-gamma; homology to AT1G61850, glycolipids MGDG and DGDG are the best substrates and to a less extend PG. Among the phospholipids, PG is by far the best substrate, followed by PI, PC, and PE with a sn-1 hydrolysis preference. Also accepts PA but with a sn-2 hydrolysis preference. Gene predicted to be plastid periplasm targeted (between ER and Plastid).
- 2 1,2-Diacyl-3-O-galactosyl-sn-glycerol(18:1(9Z)/16:3(6Z,9Z,12Z)) → Digalactosyl-diacylglycerol(18:1(9Z)/16:3(6Z,9Z,12Z)) + 1,2-Diacyl-sn-glycerol(18:1(9Z)/16:3(6Z,9Z,12Z)) in the chloroplast. Galactolipid galactosyltransferase(18:1(9Z)/16:3(6Z,9Z,12Z)) (EC 2.4.1.184), encoded by 312047. Based on homology. Restricted to values observed in literature (doi: 10.1111/pre.12015), (Journal of General Microbiology (1993), 139, 465-472), (DOI: 10.1016/S0031-9422(00)83880-7), (DOI: 10.1016/S0031-9422(97)01080-7) and http://dx.doi.org/10.1104/pp.114. 312047 assessed to be periplastic targeted (between ER and Plastid).
- 2 H2O + 1,2-Diacyl-3-O-galactosyl-sn-glycerol(18:1(9Z)/16:3(6Z,9Z,12Z)) → 2 H+ + (9Z)-octadecenoic acid (C18:1) + (6Z,9Z,12Z)-hexadecatrienoate (C16:3) + 3-beta-D-Galactosyl-sn-glycerol in the chloroplast. Galactolipid acylhydrolase (MGDG)(18:1(9Z)/16:3(6Z,9Z,12Z)) (EC 3.1.1.26), encoded by 312027. Based on homology. Calcium-independent phospholipase A2-gamma; homology to AT1G61850, glycolipids MGDG and DGDG are the best substrates and to a less extend PG. Among the phospholipids, PG is by far the best substrate, followed by PI, PC, and PE with a sn-1 hydrolysis preference. Also accepts PA but with a sn-2 hydrolysis preference. Gene predicted to be plastid periplasm targeted (between ER and Plastid).
- UDP-alpha-D-galactose + 1,2-Diacyl-3-O-galactosyl-sn-glycerol(18:1(9Z)/16:1(9Z)) → H+ + UDP + Digalactosyl-diacylglycerol(18:1(9Z)/16:1(9Z)) in the chloroplast. UDP-galactose-dependent DGDG synthase(18:1(9Z)/16:1(9Z)) (EC 2.4.1.241), encoded by 303718. Based on homology. Restricted to values observed in literature (doi: 10.1111/pre.12015), (Journal of General Microbiology (1993), 139, 465-472), (DOI: 10.1016/S0031-9422(00)83880-7), (DOI: 10.1016/S0031-9422(97)01080-7) and http://dx.doi.org/10.1104/pp.114. 303718 may be periplastic targeted (between ER and Plastid).
- 1,2-Diacyl-3-O-galactosyl-sn-glycerol(16:1(9Z)/16:0) + 1,2-Diacyl-3-O-galactosyl-sn-glycerol(18:1(9Z)/16:1(9Z)) → 1,2-Diacyl-sn-glycerol(18:1(9Z)/16:1(9Z)) + Digalactosyl-diacylglycerol(16:1(9Z)/16:0) in the chloroplast. Galactolipid galactosyltransferase(16:1(9Z)/16:0) (EC 2.4.1.184), encoded by 312047. Based on homology. Restricted to values observed in literature (doi: 10.1111/pre.12015), (Journal of General Microbiology (1993), 139, 465-472), (DOI: 10.1016/S0031-9422(00)83880-7), (DOI: 10.1016/S0031-9422(97)01080-7) and http://dx.doi.org/10.1104/pp.114. 312047 assessed to be periplastic targeted (between ER and Plastid).
- 1,2-Diacyl-3-O-galactosyl-sn-glycerol(16:1(9Z)/16:0) + 1,2-Diacyl-3-O-galactosyl-sn-glycerol(18:1(9Z)/16:1(9Z)) → 1,2-Diacyl-sn-glycerol(16:1(9Z)/16:0) + Digalactosyl-diacylglycerol(18:1(9Z)/16:1(9Z)) in the chloroplast. Galactolipid galactosyltransferase(18:1(9Z)/16:1(9Z)) (EC 2.4.1.184), encoded by 312047. Based on homology. Restricted to values observed in literature (doi: 10.1111/pre.12015), (Journal of General Microbiology (1993), 139, 465-472), (DOI: 10.1016/S0031-9422(00)83880-7), (DOI: 10.1016/S0031-9422(97)01080-7) and http://dx.doi.org/10.1104/pp.114. 312047 assessed to be periplastic targeted (between ER and Plastid).
- 1,2-Diacyl-3-O-galactosyl-sn-glycerol(16:1(9Z)/16:1(9Z)) + 1,2-Diacyl-3-O-galactosyl-sn-glycerol(18:1(9Z)/16:1(9Z)) → 1,2-Diacyl-sn-glycerol(16:1(9Z)/16:1(9Z)) + Digalactosyl-diacylglycerol(18:1(9Z)/16:1(9Z)) in the chloroplast. Galactolipid galactosyltransferase(18:1(9Z)/16:1(9Z)) (EC 2.4.1.184), encoded by 312047. Based on homology. Restricted to values observed in literature (doi: 10.1111/pre.12015), (Journal of General Microbiology (1993), 139, 465-472), (DOI: 10.1016/S0031-9422(00)83880-7), (DOI: 10.1016/S0031-9422(97)01080-7) and http://dx.doi.org/10.1104/pp.114. 312047 assessed to be periplastic targeted (between ER and Plastid).
- 2 1,2-Diacyl-3-O-galactosyl-sn-glycerol(18:1(9Z)/16:1(9Z)) → 1,2-Diacyl-sn-glycerol(18:1(9Z)/16:1(9Z)) + Digalactosyl-diacylglycerol(18:1(9Z)/16:1(9Z)) in the chloroplast. Galactolipid galactosyltransferase(18:1(9Z)/16:1(9Z)) (EC 2.4.1.184), encoded by 312047. Based on homology. Restricted to values observed in literature (doi: 10.1111/pre.12015), (Journal of General Microbiology (1993), 139, 465-472), (DOI: 10.1016/S0031-9422(00)83880-7), (DOI: 10.1016/S0031-9422(97)01080-7) and http://dx.doi.org/10.1104/pp.114. 312047 assessed to be periplastic targeted (between ER and Plastid).

Subsystem: Galactoglycerolipid metabolism